One subsystem of AGORA2 Clostridium botulinum Bf, a genome-scale metabolic model of Clostridium botulinum Bf, version 2.01: 13 reactions and 13 genes.

1. Acetyl Coenzyme A C-Acetyltransferase, EC 2.3.1.9
   2 Acetyl-CoA <=> Acetoacetyl-CoA + Coenzyme A  (cytosol)
   Genes: g.1519.peg.1215

2. Aldehyde Dehydrogenase (Indole-3-Acetaldehyde, NAD), EC 1.2.1.3
   Water + indol-3-ylacetaldehyde + Nicotinamide adenine dinucleotide => 2 proton + indole-3-acetate + Nicotinamide adenine dinucleotide - reduced  (cytosol)

3. tryptophan synthase (indoleglycerol phosphate), EC 4.2.1.20
   C-(3-Indolyl)-glycerol 3-phosphate + L-serine => Glyceraldehyde 3-phosphate + Water + L-tryptophan  (cytosol)
   Genes: g.1519.peg.402

4. L-Tryptophan Decarboxy-Lyase, EC 4.1.1.28
   proton + L-tryptophan => Carbon dioxide + Tryptamine  (cytosol)
   Genes: g.1519.peg.3189

5. Tryptophan 2-monooxygenase, EC 1.13.12.3
   O2 + L-tryptophan => Carbon dioxide + Water + Indole-3-acetamide  (cytosol)
   Genes: g.1519.peg.809

6. tryptophan transaminase, EC 2.6.1.27
   2-Oxoglutarate + L-tryptophan <=> L-glutamate + Indolepyruvate  (cytosol)
   Genes: 445336.4.peg.1265

7. Indolepyruvate oxidoreductase
   proton + Indolepyruvate + Nicotinamide adenine dinucleotide - reduced <=> Indolelactate + Nicotinamide adenine dinucleotide  (cytosol)
   Genes: 445336.4.2314.peg

8. Indolelactyl-CoA synthetase
   ATP + Coenzyme A + Indolelactate <=> ADP + Indolelactyl-CoA + hydrogenphosphate  (cytosol)
   Genes: 445336.4.2323.peg

9. Indolelactyl-CoA dehydratase
   Indolelactyl-CoA <=> Water + Indoleacrylyl-CoA  (cytosol)
   Genes: 445336.4.2319.peg or 445336.4.2320.peg

10. Indoleacrylyl-CoA oxidoreductase, electron bifurcating
   Oxidized ferredoxin + 2 proton + Indoleacrylyl-CoA + 2 Nicotinamide adenine dinucleotide - reduced <=> Reduced ferredoxin + Indolepropionyl-CoA + 2 Nicotinamide adenine dinucleotide  (cytosol)
   Genes: 445336.4.2316.peg or 445336.4.2317.peg or 445336.4.2318.peg

11. Indolepropionyl-CoA:Indolelactate CoA-transferase
   Indolelactate + Indolepropionyl-CoA <=> Indole-3-propionate + Indolelactyl-CoA  (cytosol)
   Genes: 445336.4.2322.peg

12. tryptophan synthase (indoleglycerol phosphate), EC 4.1.2.8, 4.2.1.20
   C-(3-Indolyl)-glycerol 3-phosphate => Glyceraldehyde 3-phosphate + Indole  (cytosol)
   Genes: g.1519.peg.402

13. tryptophan synthase (indole), EC 4.2.1.122, 4.2.1.20
   Indole + L-serine => Water + L-tryptophan  (cytosol)
   Genes: g.1519.peg.402

Genes: g.1519.peg.1215, 445336.4.2316.peg, 445336.4.2317.peg, 445336.4.2318.peg, 445336.4.2319.peg, 445336.4.2320.peg, 445336.4.2323.peg, 445336.4.2322.peg, 445336.4.2314.peg, g.1519.peg.3189, g.1519.peg.809, g.1519.peg.402, 445336.4.peg.1265

Subsystem: Tryptophan metabolism